Sulfur metabolism in Homo sapiens
Subsystem of blankName (QuantitativeBiology/ai-hackathon-humangem), a genome-scale metabolic model of Homo sapiens. It holds 10 reactions and 10 genes.

- 3-sulfinoalanine + AKG + H+ → 3-sulfinylpyruvic acid + glutamate in the cytosol. 3-sulfino-L-alanine:2-oxoglutarate aminotransferase (EC 2.6.1.1), encoded by GOT1.
- 3-sulfinylpyruvic acid + H2O → H+ + pyruvate + sulfite in the cytosol. MAR03851, no gene assigned.
- 3-sulfinylpyruvic acid + H2O → H+ + pyruvate + sulfite in the mitochondria. MAR03866, no gene assigned.
- SAM + THF → 5-methyl-THF + SAH in the cytosol. MAR03915 (EC 2.1.1.8), encoded by HNMT.
- H2O + PAPS → adenylyl sulfate + Pi in the cytosol. 3'-phospho-5'-adenylyl sulfate 3'-phosphohydrolase (EC 3.1.3.7), encoded by BPNT2 or BPNT1. PMID 10224133.
- 2 H+ + 4 NADPH + PAPS → activated sulphur + 3 H2O + 4 NADP+ + PAP in the cytosol. MAR04188, no gene assigned.
- H2O + PAP → AMP + Pi in the cytosol. adenosine-3',5'-bisphosphate 3'-phosphohydrolase (EC 3.1.3.7), encoded by BPNT2 or BPNT1. PMID 10224133.
- dimethylglycine + H+ + SAH → SAM + sarcosine in the cytosol. S-adenosyl-L-methionine:sarcosine N-methyltransferase (EC 1.5.8.4), encoded by SARDH or DMGDH.
- H2O + H2S2O3 → 2 H+ + H2S + sulfate in the cytosol. MAR04840 (EC 1.1.1.50), no gene assigned.
- SAM → activated methyl group + SAH in the cytosol. MAR04842 (EC 1.2.1.5), encoded by ALDH3B1 or ALDH3A1 or ALDH3B2 or ALDH1A3.